D-Glutamine and D-glutamate metabolism in Lacticaseibacillus rhamnosus
Subsystem of Lactobacillus rhamnosus strain Lrh47 (Tjmoutinho/Lactobacillus), a genome-scale metabolic model of Lacticaseibacillus rhamnosus. It holds 3 reactions and 3 genes.
The model file names no subsystems; reactions are grouped by the subsystem or pathway that their identifiers have in BiGG, VMH, KEGG or MetaCyc, so a group may be only a fragment of its pathway.

1. glutamate racemase (rxn00193_c), EC 5.1.1.3
   L-Glutamate <-> D-Glutamate  (cytosol)
   Genes: 47715_._280_._peg_._2778 or 47715_._280_._peg_._634

2. UDP-N-acetylmuramoyl-L-alanine:D-glutamate ligase(ADP-forming) (rxn02008_c), EC 6.3.2.9
   ATP + D-Glutamate + UDP-N-acetylmuramoyl-L-alanine -> ADP + Phosphate + H+ + UDP-N-acetylmuramoyl-L-alanyl-D-glutamate  (cytosol)
   Genes: 47715_._280_._peg_._140

3. UDP-N-acetylmuramate:L-alanine ligase (ADP-forming) (rxn02286_c), EC 6.3.2.8
   ATP + L-Alanine + UDP-MurNAc -> ADP + Phosphate + H+ + UDP-N-acetylmuramoyl-L-alanine  (cytosol)